phosphatidylethanolamine biosynthesis I in an organism or community that the file does not name
Subsystem of SGB_006 (petemeng/metagenomics-best-practices), a genome-scale metabolic model of an organism or community that the file does not name. It holds 32 reactions and 2 genes.

1. CDP-diacylglycerol:L-serine 3-phosphatidyltransferase (rxn06044_c0), EC 2.7.8.8
   L-Serine + CDP-diacylglycerol => 2 H+ + CMP + ps_BS  (cytosol)
   Genes: SGB_006__k141_20900_2

2. Phsophatidyl-L-serine carboxy-lyase (rxn06090_c0), EC 4.1.1.65
   H+ + ps_BS => CO2 + Phosphatidylethanolamine  (cytosol)
   Genes: SGB_006__k141_10098_3

3. Phosphatidylserine syntase (n-C12:0) (rxn09205_c0), EC 2.7.8.8
   L-Serine + CDP-1,2-didodecanoylglycerol => 2 H+ + CMP + phosphatidylserine didodecanoyl  (cytosol)
   Genes: SGB_006__k141_20900_2

4. Phosphatidylserine decarboxylase (n-C12:0) (rxn09197_c0), EC 4.1.1.65
   2 H+ + phosphatidylserine didodecanoyl => CO2 + phosphatidylethanolamine didodecanoyl  (cytosol)
   Genes: SGB_006__k141_10098_3

5. Phosphatidylserine syntase (n-C14:0) (rxn09206_c0), EC 2.7.8.8
   L-Serine + CDP-1,2-ditetradecanoylglycerol => 2 H+ + CMP + phosphatidylserine ditetradecanoyl  (cytosol)
   Genes: SGB_006__k141_20900_2

6. Phosphatidylserine decarboxylase (n-C14:0) (rxn09198_c0), EC 4.1.1.65
   2 H+ + phosphatidylserine ditetradecanoyl => CO2 + phosphatidylethanolamine ditetradecanoyl  (cytosol)
   Genes: SGB_006__k141_10098_3

7. Phosphatidylserine syntase (n-C14:1) (rxn09207_c0), EC 2.7.8.8
   L-Serine + CDP-1,2-ditetradec-7-enoylglycerol => 2 H+ + CMP + phosphatidylserine ditetradec-7-enoyl  (cytosol)
   Genes: SGB_006__k141_20900_2

8. Phosphatidylserine decarboxylase (n-C14:1) (rxn09199_c0), EC 4.1.1.65
   2 H+ + phosphatidylserine ditetradec-7-enoyl => CO2 + phosphatidylethanolamine ditetradec-7-enoyl  (cytosol)
   Genes: SGB_006__k141_10098_3

9. Phosphatidylserine syntase (n-C16:0) (rxn09208_c0), EC 2.7.8.8
   L-Serine + CDP-1,2-dihexadecanoylglycerol => 2 H+ + CMP + phosphatidylserine dihexadecanoyl  (cytosol)
   Genes: SGB_006__k141_20900_2

10. Phosphatidylserine decarboxylase (n-C16:0) (rxn09200_c0), EC 4.1.1.65
   2 H+ + phosphatidylserine dihexadecanoyl => CO2 + phosphatidylethanolamine dihexadecanoyl  (cytosol)
   Genes: SGB_006__k141_10098_3

11. Phosphatidylserine syntase (n-C16:1) (rxn09209_c0), EC 2.7.8.8
   L-Serine + CDP-1,2-dihexadec-9-enoylglycerol => 2 H+ + CMP + phosphatidylserine dihexadec-9-enoyl  (cytosol)
   Genes: SGB_006__k141_20900_2

12. Phosphatidylserine decarboxylase (n-C16:1) (rxn09201_c0), EC 4.1.1.65
   2 H+ + phosphatidylserine dihexadec-9-enoyl => CO2 + phosphatidylethanolamine dihexadec-9enoyl  (cytosol)
   Genes: SGB_006__k141_10098_3

13. Phosphatidylserine syntase (n-C18:0) (rxn09210_c0), EC 2.7.8.8
   L-Serine + CDP-1,2-dioctadecanoylglycerol => 2 H+ + CMP + phosphatidylserine dioctadecanoyl  (cytosol)
   Genes: SGB_006__k141_20900_2

14. Phosphatidylserine decarboxylase (n-C18:0) (rxn09202_c0), EC 4.1.1.65
   2 H+ + phosphatidylserine dioctadecanoyl => CO2 + phosphatidylethanolamine dioctadecanoyl  (cytosol)
   Genes: SGB_006__k141_10098_3

15. Phosphatidylserine syntase (n-C18:1) (rxn09211_c0), EC 2.7.8.8
   L-Serine + CDP-1,2-dioctadec-11-enoylglycerol => 2 H+ + CMP + phosphatidylserine dioctadec-11-enoyl  (cytosol)
   Genes: SGB_006__k141_20900_2

16. Phosphatidylserine decarboxylase (n-C18:1) (rxn09203_c0), EC 4.1.1.65
   2 H+ + phosphatidylserine dioctadec-11-enoyl => CO2 + phosphatidylethanolamine dioctadec-11-enoyl  (cytosol)
   Genes: SGB_006__k141_10098_3

17. Phosphatidylserine syntase (Ecoli) (rxn10111_c0), EC 2.7.8.8
   L-Serine + CDP-diacylglycerol <=> H+ + CMP + phosphatidylserine (Ecoli)  (cytosol)
   Genes: SGB_006__k141_20900_2

18. Phosphatidylserine decarboxylase (Ecoli) (rxn10110_c0), EC 4.1.1.65
   H+ + phosphatidylserine (Ecoli) => CO2 + Phosphatidylethanolamine (Ecoli)  (cytosol)
   Genes: SGB_006__k141_10098_3

19. isoheptadecanoyl-CDPdiacylglycerol-serine O-phosphatidyltransferase (rxn10226_c0), EC 2.7.8.8
   L-Serine + CDP-1,2-diisoheptadecanoylglycerol => 2 H+ + CMP + Diisoheptadecanoylphosphatidylserine  (cytosol)
   Genes: SGB_006__k141_20900_2

20. isoheptadecanoyl-phosphatidylserine decarboxylase (rxn10232_c0), EC 4.1.1.65
   2 H+ + Diisoheptadecanoylphosphatidylserine <=> CO2 + Diisoheptadecanoylphosphatidylethanolamine  (cytosol)
   Genes: SGB_006__k141_10098_3

21. anteisoheptadecanoyl-CDPdiacylglycerol-serine O-phosphatidyltransferase (rxn10227_c0), EC 2.7.8.8
   L-Serine + CDP-1,2-dianteisoheptadecanoylglycerol => 2 H+ + CMP + Dianteisoheptadecanoylphosphatidylserine  (cytosol)
   Genes: SGB_006__k141_20900_2

22. anteisoheptadecanoyl-phosphatidylserine decarboxylase (rxn10233_c0), EC 4.1.1.65
   2 H+ + Dianteisoheptadecanoylphosphatidylserine <=> CO2 + Dianteisoheptadecanoylphosphatidylethanolamine  (cytosol)
   Genes: SGB_006__k141_10098_3

23. isotetradecanoyl-CDPdiacylglycerol-serine O-phosphatidyltransferase (rxn10228_c0), EC 2.7.8.8
   L-Serine + CDP-1,2-diisotetradecanoylglycerol => 2 H+ + CMP + Diisotetradecanoylphosphatidylserine  (cytosol)
   Genes: SGB_006__k141_20900_2

24. isotetradecanoyl-phosphatidylserine decarboxylase (rxn10234_c0), EC 4.1.1.65
   2 H+ + Diisotetradecanoylphosphatidylserine <=> CO2 + Diisotetradecanoylphosphatidylethanolamine  (cytosol)
   Genes: SGB_006__k141_10098_3

25. isopentadecanoyl-CDPdiacylglycerol-serine O-phosphatidyltransferase (rxn10229_c0), EC 2.7.8.8
   L-Serine + CDP-1,2-diisopentadecanoylglycerol => 2 H+ + CMP + Diisopentadecanoylphosphatidylserine  (cytosol)
   Genes: SGB_006__k141_20900_2

26. isopentadecanoyl-phosphatidylserine decarboxylase (rxn10235_c0), EC 4.1.1.65
   2 H+ + Diisopentadecanoylphosphatidylserine <=> CO2 + Diisopentadecanoylphosphatidylethanolamine  (cytosol)
   Genes: SGB_006__k141_10098_3

27. anteisopentadecanoyl-CDPdiacylglycerol-serine O-phosphatidyltransferase (rxn10230_c0), EC 2.7.8.8
   L-Serine + CDP-1,2-dianteisopentadecanoylglycerol => 2 H+ + CMP + Dianteisopentadecanoylphosphatidylserine  (cytosol)
   Genes: SGB_006__k141_20900_2

28. anteisopentadecanoyl-phosphatidylserine decarboxylase (rxn10236_c0), EC 4.1.1.65
   2 H+ + Dianteisopentadecanoylphosphatidylserine <=> CO2 + Dianteisopentadecanoylphosphatidylethanolamine  (cytosol)
   Genes: SGB_006__k141_10098_3

29. isohexadecanoyl-CDPdiacylglycerol-serine O-phosphatidyltransferase (rxn10231_c0), EC 2.7.8.8
   L-Serine + CDP-1,2-diisohexadecanoylglycerol => 2 H+ + CMP + Diisohexadecanoylphosphatidylserine  (cytosol)
   Genes: SGB_006__k141_20900_2

30. isohexadecanoyl-phosphatidylserine decarboxylase (rxn10237_c0), EC 4.1.1.65
   2 H+ + Diisohexadecanoylphosphatidylserine <=> CO2 + Diisohexadecanoylphosphatidylethanolamine  (cytosol)
   Genes: SGB_006__k141_10098_3

31. archaetidylserine decarboxylase (rxn10440_c0), EC 4.1.1.65
   H+ + 2,3-O-phytanyl-sn-glycero-1-phosphoserine => CO2 + 2,3-O-phytanyl-sn-glycero-1-phosphoethanolamine  (cytosol)
   Genes: SGB_006__k141_10098_3

32. hydroxyarchaetidylserine decarboxylase (rxn10553_c0), EC 4.1.1.65
   H+ + 2-O-(3’-hydroxy)phytanyl-3-O-phytanyl-sn-glycero-l-phosphoserine => CO2 + 2-O-(3’-hydroxy)phytanyl-3-O-phytanyl-sn-glycero-l-phosphoethanolamine  (cytosol)
   Genes: SGB_006__k141_10098_3

Genes: SGB_006__k141_20900_2, SGB_006__k141_10098_3